Cardiolipin Biosynthesis CL(10:0/14:0/18:0/28:0) (SMP0003348, PW004146)

Organism: Saccharomyces cerevisiae
Category: Metabolite Pathway / Metabolic

Summary:
The biosynthesis of cardiolipin (CL) begins in the endoplasmic reticulum. Glycerone phosphate interacts with an NADPH resulting in the release of NADP and glycerol 3-phosphate. Glycerol 3-phosphate reacts with glycerol-3-phosphate O-acyltransferase resulting in the release of 1-acyl-sn-glycerol 3-phosphate (lysophosphatidic acid or LysoPA). The resulting compound reacts with an acyl-CoA via lysophosphatidate acyltransferase, resulting in the release of a phosphatidic acid (PA or 1,2-diacyl-sn-glycerol 3-phosphate). Phosphatidic acid is transported to the mitochondrial outer membrane. Once in, it gets transported into the mitochondrial inner membrane. The phosphatidic acid reacts with cytidine triphosphate through a phosphatidate cytidyltransferase resulting in the release of a CDP-diacylglycerol (CDP-DG). The resulting compound reacts with a glycerol 3-phosphate through a CDP-diacylglycerol-glycerol-3-phosphate 3-phosphatidyltransferase resulting in the release of cytidine monophosphate and phosphatidylglycerophosphate (PGP). PGP reacts with phosphatidylglycerophosphatase GEP4 resulting in the release of phosphatidylglycerol (PG). PG reacts with a CDP-DG through a cardiolipin synthase resulting in the release of CL and cytidine monophosphate. Cardiolipin remodelling begins with the removal of an acyl chain to form 1-monolysocardiolipin (1-MLCL) via the lipase Cld1p. This is followed by the enzyme Taz1p transferring an acyl chain from a phospholipid (e.g. phosphatidylcholine) to reform cardiolipin.

Reactions:
1. Hydrogen Ion + Glycerone phosphate + NADPH => NADP + Glycerol 3-phosphate
2. (2E)-Hexadecenoyl-CoA + Glycerol 3-phosphate => Coenzyme A + 1-palmitoylglycerol 3-phosphate; catalysed by Glycerol-3-phosphate O-acyltransferase (GPT2, SCT1)
3. Palmityl-CoA + 1-palmitoylglycerol 3-phosphate => Coenzyme A + PA(10:0/14:0); catalysed by oleoyl-CoA: lysophosphatidate acyltransferase (LOA1, ALE1, TGL4, SLC1, TGL5)
4. Transport: PA(10:0/14:0) [Mitochondrial Outer Membrane] => PA(10:0/14:0) [Inner Membrane]; transporter: Ups1/Mdm35p heterodimer (UPS1, MDM35)
5. Transport: PA(10:0/14:0) [Endoplasmic Reticulum] => PA(10:0/14:0) [Mitochondrial Outer Membrane]; transporter: ERMES COMPLEX (MMM1, MDM12, MDM10, MDM34)
6. PA(10:0/14:0) + Cytidine triphosphate + Hydrogen Ion => CDP-DG(10:0/14:0) + Pyrophosphate; catalysed by Phosphatidate cytidylyltransferase (CDS1, TAM41); EC 2.7.7.41
7. CDP-DG(10:0/14:0) + Glycerol 3-phosphate => Cytidine monophosphate + PGP(16:0/16:0) + Hydrogen Ion; catalysed by CDP-diacylglycerol--glycerol-3-phosphate 3-phosphatidyltransferase (PGS1); EC 2.7.8.5
8. Water + PGP(16:0/16:0) => PG(16:0/16:0) + Phosphate; catalysed by Phosphatidylglycerophosphatase GEP4, mitochondrial (GEP4); EC 3.1.3.27
9. PG(16:0/16:0) + CDP-DG(18:0/28:0) => Cytidine monophosphate + Hydrogen Ion + CL(10:0/14:0/18:0/28:0); catalysed by Cardiolipin synthase (CMP-forming) (CRD1); EC 2.7.8.41
10. CL(10:0/14:0/18:0/28:0) => CL(10:0/14:0/18:0/28:0) (the change is not specified)
11. CL(10:0/14:0/18:0/28:0) => 1-MLCL(0:0/10:0/14:0/18:0); catalysed by lipase Cldp1 (CENPK1137D_3078)
12. 1-MLCL(0:0/10:0/14:0/18:0) => 2-MLCL(10:0/14:0/18:0/0:0)
13. 2-MLCL(10:0/14:0/18:0/0:0) => 2-MLCL(10:0/14:0/18:0/0:0) (the change is not specified)
14. 2-MLCL(10:0/14:0/18:0/0:0) => CL(10:0/14:0/18:0/28:0); catalysed by transacylase Taz1p (CENPK1137D_1833)

Proteins:
Glycerol-3-phosphate O-acyltransferase 2 (GPT2, P36148); Glycerol-3-phosphate O-acyltransferase 1 (SCT1, P32784); acyl-CoA:lyso-phospholipid acyltransferase (ALE1, Q08548); Probable 1-acyl-sn-glycerol-3-phosphate acyltransferase (SLC1, P33333); Lipase 4 (TGL4, P36165); Lysophosphatidic acid:oleoyl-CoA acyltransferase 1 (LOA1, Q06508); Lipase 5 (TGL5, Q12043); CDP-diacylglycerol--glycerol-3-phosphate 3-phosphatidyltransferase (PGS1, P25578); Phosphatidate cytidylyltransferase, mitochondrial (TAM41, P53230); Phosphatidylglycerophosphatase GEP4, mitochondrial (GEP4, P38812); Protein UPS1, mitochondrial (UPS1, Q05776); Mitochondrial distribution and morphology protein 34 (MDM34, P53083); Phosphatidate cytidylyltransferase (CDS1, P38221); Mitochondrial distribution and morphology protein 35 (MDM35, O60200); Maintenance of mitochondrial morphology protein 1 (MMM1, P41800); Mitochondrial distribution and morphology protein 10 (MDM10, P18409); Mitochondrial distribution and morphology protein 12 (MDM12, Q92328); Cardiolipin synthase (CMP-forming) (CRD1, Q07560); lipase Cldp1 (CENPK1137D_3078, N1P9W4); transacylase Taz1p (CENPK1137D_1833, N1NWI7)

Metabolites:
(2E)-Hexadecenoyl-CoA; 1-MLCL(0:0/10:0/14:0/18:0); 1-palmitoylglycerol 3-phosphate; 2-MLCL(10:0/14:0/18:0/0:0); CDP-DG(10:0/14:0); CDP-DG(18:0/28:0); CL(10:0/14:0/18:0/28:0); Coenzyme A; Cytidine monophosphate; Cytidine triphosphate; Glycerol 3-phosphate; Glycerone phosphate; Hydrogen Ion; NADP; NADPH; PA(10:0/14:0); PG(16:0/16:0); PGP(16:0/16:0); Palmityl-CoA; Phosphate; Pyrophosphate; Water

References:
PMID 8196651, PMID 7961476, PMID 15210723, PMID 7476212, PMID 8789261, PMID 9169874, PMID 11544256, PMID 8196765, PMID 24374639, PMID 7608137, PMID 1332308, PMID 8972579, PMID 8203164